One subsystem of EMBL GEMs Lachnospiraceae bacterium KH1P17, a genome-scale metabolic model of Lachnospiraceae bacterium KH1P17: 4 reactions and 3 genes.
The model file names no subsystems; reactions are grouped by the subsystem or pathway that their identifiers have in BiGG, VMH, KEGG or MetaCyc, so a group may be only a fragment of its pathway.

- Alpha-D-Galactose 1-phosphate + H+ + UTP ⇌ Diphosphate + UDPgalactose in the cytosol. Galactose 1 phosphate uridylyltransferase (EC 2.7.7.64), encoded by WP_079482739.1.
- H2O + Raffinose → D-Galactose + Sucrose in the cytosol. Raffinose galactohydrolase (EC 3.2.1.22), encoded by WP_079483977.1.
- H2O + Tryptophanyl-beta-D-glucuronide → D-Glucuronate + H+ + L-Tryptophan in the cytosol. Beta-glucuronidase (tryptophanyl), encoded by WP_079485010.1.
- L-Tryptophan + UDP-D-glucuronate ⇌ UDP + Tryptophanyl-beta-D-glucuronide in the cytosol. Glucuronosyltransferase (tryptophanyl), no gene assigned.

Subsystem: Galactose metabolism